xanthine and xanthosine salvage in an organism or community that the file does not name
Subsystem of MAGs_co_1366 (ParkinsonLab/ChickenGIT_modeling), a genome-scale metabolic model of an organism or community that the file does not name. It holds 11 reactions and 2 genes.

1. Adenosine:phosphate alpha-D-ribosyltransferase, EC 2.4.2.1
   Phosphate + Adenosine ⇌ Ribose 1-phosphate + Adenine  (cytosol)
   Genes: MAGs_co_1366_fna36_5173_5925

2. Deoxyadenosine:orthophosphate ribosyltransferase, EC 2.4.2.1
   Phosphate + Deoxyadenosine ⇌ Adenine + deoxyribose-1-phosphate  (cytosol)
   Genes: MAGs_co_1366_fna36_5173_5925

3. Deoxyguanosine:orthophosphate ribosyltransferase, EC 2.4.2.2, 2.4.2.4
   Phosphate + Deoxyguanosine ⇌ deoxyribose-1-phosphate + Guanine  (cytosol)
   Genes: MAGs_co_1366_fna36_5173_5925 or MAGs_co_1366_fna36_6679_7962

4. guanosine:phosphate alpha-D-ribosyltransferase, EC 2.4.2.1
   Phosphate + Guanosine ⇌ Ribose 1-phosphate + Guanine  (cytosol)
   Genes: MAGs_co_1366_fna36_5173_5925

5. inosine:phosphate alpha-D-ribosyltransferase, EC 2.4.2.1
   Phosphate + Inosine ⇌ Ribose 1-phosphate + HYXN  (cytosol)
   Genes: MAGs_co_1366_fna36_5173_5925

6. Deoxyinosine:orthophosphate ribosyltransferase, EC 2.4.2.2, 2.4.2.4
   Phosphate + Deoxyinosine ⇌ deoxyribose-1-phosphate + HYXN  (cytosol)
   Genes: MAGs_co_1366_fna36_5173_5925 or MAGs_co_1366_fna36_6679_7962

7. deoxyuridine:orthophosphate 2-deoxy-D-ribosyltransferase, EC 2.4.2.2, 2.4.2.4
   Phosphate + Deoxyuridine ⇌ deoxyribose-1-phosphate + Uracil  (cytosol)
   Genes: MAGs_co_1366_fna36_5173_5925 or MAGs_co_1366_fna36_6679_7962

8. purine-nucleoside:phosphate ribosyltransferase, EC 2.4.2.1
   Phosphate + Nebularine ⇌ Ribose 1-phosphate + Purine  (cytosol)
   Genes: MAGs_co_1366_fna36_5173_5925

9. N-Ribosylnicotinamide:orthophosphate ribosyltransferase, EC 2.4.2.1
   Phosphate + N-Ribosylnicotinamide → H+ + Ribose 1-phosphate + Nicotinamide  (cytosol)
   Genes: MAGs_co_1366_fna36_5173_5925

10. Nicotinate D-ribonucleoside:orthophosphate ribosyltransferase, EC 2.4.2.1
   Phosphate + Nicotinate D-ribonucleoside → H+ + Ribose 1-phosphate + Niacin  (cytosol)
   Genes: MAGs_co_1366_fna36_5173_5925

11. Xanthosine:orthophosphate ribosyltransferase, EC 2.4.2.1
   Phosphate + Xanthosine → Ribose 1-phosphate + XAN  (cytosol)
   Genes: MAGs_co_1366_fna36_5173_5925